Porphyrin metabolism - Moraxella sp. K02
KEGG pathway mork00860
Organism: Moraxella sp. K02 (Prokaryotes > Bacteria > other Gammaproteobacteria > Moraxella)
The steps and any description are KEGG's general ones. This genome's genes are matched to them by orthology.
Only part of this genome's gene assignments is listed here.
Class: Metabolism > Metabolism of cofactors and vitamins

Porphyrins are a group of chemical compounds with the backbone ring structure consisting of four linked pyrrole units. Metal complexes of porphyrins, as well as those of corrinoids with the one-carbon shorter ring structure, play important biological roles. They include iron-containing heme, magnesium-containing chlorophyll, nickel-containing coenzyme F430 and cobalt-containing cobamide (such as vitamin B12 coenzyme) as shown in this map.

Heme biosynthesis, plants and bacteria, glutamate => heme (module M00121, complete in this genome)
Step 1: L-Glutamate => L-Glutamyl-tRNA(Glu). tRNA(Glu) + L-Glutamate + ATP <=> L-Glutamyl-tRNA(Glu) + Diphosphate + AMP (R05578, EC 6.1.1.17). Catalysed by glutamyl-tRNA synthetase: gltX (MOXK02_20540).
Step 2: L-Glutamyl-tRNA(Glu) => (S)-4-Amino-5-oxopentanoate. L-Glutamyl-tRNA(Glu) + NADPH + H+ <=> (S)-4-Amino-5-oxopentanoate + tRNA(Glu) + NADP+ (R04109, EC 1.2.1.70). Catalysed by glutamyl-tRNA reductase: hemA (MOXK02_21740).
Step 3: (S)-4-Amino-5-oxopentanoate => 5-Aminolevulinate. 5-Aminolevulinate <=> (S)-4-Amino-5-oxopentanoate (R02272, EC 5.4.3.8). Catalysed by glutamate-1-semialdehyde 2,1-aminomutase: hemL (MOXK02_17060).
Step 4: 5-Aminolevulinate => Porphobilinogen. 2 5-Aminolevulinate <=> Porphobilinogen + 2 H2O (R00036, EC 4.2.1.24). Catalysed by porphobilinogen synthase: hemB (MOXK02_06150).
Step 5: Porphobilinogen => Hydroxymethylbilane. 4 Porphobilinogen + H2O <=> Hydroxymethylbilane + 4 Ammonia (R00084, EC 2.5.1.61). Catalysed by hydroxymethylbilane synthase: hemC (MOXK02_20740).
Step 6: Hydroxymethylbilane => Uroporphyrinogen III. Reaction R03165.
Step 7: Uroporphyrinogen III => Coproporphyrinogen III. Uroporphyrinogen III <=> Coproporphyrinogen III + 4 CO2 (R03197, EC 4.1.1.37). Catalysed by uroporphyrinogen decarboxylase: hemE (MOXK02_13310).
Step 8: Coproporphyrinogen III => Protoporphyrinogen IX. Coproporphyrinogen III + Oxygen <=> Protoporphyrinogen IX + 2 CO2 + 2 H2O (R03220, EC 1.3.3.3). Catalysed by coproporphyrinogen III oxidase: hemF (MOXK02_14430). Alternatively: Coproporphyrinogen III + 2 S-Adenosyl-L-methionine <=> Protoporphyrinogen IX + 2 CO2 + 2 L-Methionine + 2 5'-Deoxyadenosine (R06895, EC 1.3.98.3). Catalysed by oxygen-independent coproporphyrinogen III oxidase: hemN (MOXK02_21970).
Step 9: Protoporphyrinogen IX => Protoporphyrin. Protoporphyrinogen IX + 3 Acceptor <=> Protoporphyrin + 3 Reduced acceptor (R12605, EC 1.3.99.-). Catalysed by protoporphyrinogen IX oxidase: hemJ (MOXK02_19620).
Step 10: Protoporphyrin => Heme. Protoporphyrin + Fe2+ <=> Heme + 2 H+ (R00310, EC 4.98.1.1). Catalysed by protoporphyrin/coproporphyrin ferrochelatase: hemH (MOXK02_02260).

Siroheme biosynthesis, glutamyl-tRNA => siroheme (module M00846, partly present)
Step 1: L-Glutamyl-tRNA(Glu) => (S)-4-Amino-5-oxopentanoate. Reaction R04109 (hemA), as in step 2 of module M00121.
Step 2: (S)-4-Amino-5-oxopentanoate => 5-Aminolevulinate. Reaction R02272 (hemL), as in step 3 of module M00121.
Step 3: 5-Aminolevulinate => Porphobilinogen. Reaction R00036 (hemB), as in step 4 of module M00121.
Step 4: Porphobilinogen => Hydroxymethylbilane. Reaction R00084 (hemC), as in step 5 of module M00121.
Step 5: Hydroxymethylbilane => Uroporphyrinogen III. Reaction R03165.
Step 6: Uroporphyrinogen III => Precorrin 2. 2 S-Adenosyl-L-methionine + Uroporphyrinogen III <=> 2 S-Adenosyl-L-homocysteine + Precorrin 2 (R03194, EC 2.1.1.107). Catalysed by uroporphyrin-III C-methyltransferase / precorrin-2 dehydrogenase / sirohydrochlorin ferrochelatase: cysG (MOXK02_11270); uroporphyrin-III C-methyltransferase: cobA (MOXK02_04570).
Step 7: Precorrin 2 => Sirohydrochlorin. Precorrin 2 + NAD+ <=> Sirohydrochlorin + NADH + H+ (R03947, EC 1.3.1.76). Catalysed by uroporphyrin-III C-methyltransferase / precorrin-2 dehydrogenase / sirohydrochlorin ferrochelatase: cysG.
Step 8: Sirohydrochlorin => Siroheme. Siroheme + 2 H+ <=> Fe2+ + Sirohydrochlorin (R02864, EC 4.99.1.4). Catalysed by uroporphyrin-III C-methyltransferase / precorrin-2 dehydrogenase / sirohydrochlorin ferrochelatase: cysG.

Further reactions
* Coproporphyrin III => Fe-coproporphyrin III. Fe-coproporphyrin III + 2 H+ <=> Coproporphyrin III + Fe2+ (R11329, EC 4.99.1.9). Catalysed by protoporphyrin/coproporphyrin ferrochelatase: hemH.
* Uroporphyrinogen I => Coproporphyrinogen I. Uroporphyrinogen I <=> Coproporphyrinogen I + 4 CO2 (R04972, EC 4.1.1.37). Catalysed by uroporphyrinogen decarboxylase: hemE.
* Fe2+ => Fe3+. Oxygen + 4 Fe2+ + 4 H+ <=> 4 Fe3+ + 2 H2O (R00078, EC 1.16.3.1). Catalysed by bacterioferritin: bfr_1 (MOXK02_04680), bfr_2 (MOXK02_04690).

Modules complete in this genome
* Heme biosynthesis, plants and bacteria, glutamate => heme (M00121)
